Acinetobacter sp. ADP1 SEED model (ModelSEED/ProjectNotebooks): dTDP-rhamnose synthesis
Organism: Acinetobacter baylyi ADP1
4 reactions and 4 genes.

1. dTTP:alpha-D-glucose-1-phosphate thymidylyltransferase (rxn01675), EC 2.7.7.24
   Glucose-1-phosphate + TTP <-> PPi + dTDPglucose  (cytosol)
   Genes: peg.1263

2. dTDPglucose 4,6-hydro-lyase (rxn01997), EC 4.2.1.46
   dTDPglucose -> H2O + dTDP-4-oxo-6-deoxy-D-glucose  (cytosol)
   Genes: peg.1261

3. dTDP-4-dehydro-6-deoxy-D-glucose 3,5-epimerase (rxn02000), EC 5.1.3.13
   dTDP-4-oxo-6-deoxy-D-glucose <-> dTDP-4-oxo-L-rhamnose  (cytosol)
   Genes: peg.1264

4. dTDP-6-deoxy-L-mannose:NADP+ 4-oxidoreductase (rxn02003), EC 1.1.1.133
   NADP + dTDP-rhamnose <-> NADPH + H+ + dTDP-4-oxo-L-rhamnose  (cytosol)
   Genes: peg.1262

Genes: peg.1263, peg.1261, peg.1264, peg.1262